Leptospira_interrogans_serovar_Copenhageni_str._Fiocruz_L1-130_SEED_model (yw595/SEED): Isoleucine degradation
Organism: Leptospira interrogans serovar Copenhageni
4 reactions and 8 genes.

1. L-Isoleucine:2-oxoglutarate aminotransferase, EC 2.6.1.42
   2-Oxoglutarate + L-Isoleucine <=> L-Glutamate + 3MOP  (cytosol)
   Genes: peg.3393

2. (2S,3S)-3-Hydroxy-2-methylbutanoyl-CoA hydro-liase, EC 4.2.1.17
   2-methyl-3-hydroxy-butyryl-CoA <=> H2O + Tiglyl-CoA  (cytosol)
   Genes: (peg.2423) or (peg.2645) or (peg.66)

3. Propanoyl-CoA:acetyl-CoA C-acyltransferase, EC 2.3.1.16
   Acetyl-CoA + Propionyl-CoA <=> CoA + 2-Methylacetoacetyl-CoA  (cytosol)
   Genes: (peg.382) or (peg.948)

4. (S)-2-methylbutanoyl-CoA:oxygen 2,3-oxidoreductase, EC 1.3.99.2
   O2 + 2 2-Methylbutyryl-CoA => 2 H2O + 2 Tiglyl-CoA  (cytosol)
   Genes: (peg.567) or (peg.944)

Genes: peg.3393, peg.2423, peg.2645, peg.66, peg.382, peg.948, peg.567, peg.944